286636.3 (emmamglass/PATHGENN): Pantothenate and CoA biosynthesis
Organism: Streptococcus pyogenes MGAS10394
9 reactions and 7 genes.
The model file names no subsystems; reactions are grouped by the subsystem or pathway that their identifiers have in BiGG, VMH, KEGG or MetaCyc, so a group may be only a fragment of its pathway.
The model names genes by KEGG entries, such as spm:spyM18_1872. These are probably homologs, not this organism's own genes.

1. CoA:apo-[acyl-carrier-protein] pantetheinephosphotransferase (rxn06023_c), EC 2.7.8.-, 2.7.8.7
   apo-ACP + CoA <-> Adenosine 3-5-bisphosphate + ACP  (cytosol)
   Genes: spm:spyM18_1872

2. ATP:pantothenate 4'-phosphotransferase (rxn02128_c), EC 2.7.1.33, 2.7.1.34
   Pantetheine + ATP <-> Phosphopantetheine + ADP + H+  (cytosol)
   Genes: spy:SPy_1233

3. Pantetheine-Phosphate Adenylyltransferase (rxn32643_c), EC 2.7.7.3
   ATP + Phosphopantetheine -> PPi + Dephospho-CoA  (cytosol)
   Genes: spy:SPy_1537

4. Dephospho-Coa Kinase (rxn33067_c), EC 2.7.1.24
   Dephospho-CoA + ATP -> ADP + CoA + H+  (cytosol)
   Genes: sps:SPs1506

5. ATP:pantothenate 4'-phosphotransferase (rxn12510_c), EC 2.7.1.33
   PAN + ATP <-> 4-phosphopantothenate + ADP + H+  (cytosol)
   Genes: spy:SPy_1233

6. (R)-4'-Phosphopantothenate:L-Cysteine Ligase (rxn09177_c), EC 6.3.2.5
   4-phosphopantothenate + CTP + L-Cysteine -> PPi + CMP + 2 H+ + (R)-4'-Phosphopantothenoyl-L-cysteine  (cytosol)
   Genes: spa:M6_Spy0924

7. N-[(R)-4'-Phosphopantothenoyl]-L-cysteine carboxy-lyase (rxn02341_c), EC 4.1.1.36
   (R)-4'-Phosphopantothenoyl-L-cysteine + H+ -> Phosphopantetheine + CO2  (cytosol)
   Genes: spa:M6_Spy0925

8. ATP:pantothenate 4'-phosphotransferase (rxn03047_c), EC 2.7.1.33
   N-Pantothenoylcysteine + ATP <-> ADP + H+ + (R)-4'-Phosphopantothenoyl-L-cysteine  (cytosol)
   Genes: spy:SPy_1233

9. (R)-Pantoate:NADP+ 2-oxidoreductase (rxn37906_c), EC 1.1.1.169
   Pantoate + NADP <-> 2-Dehydropantoate + NADPH + H+  (cytosol)
   Genes: spa:M6_Spy0678

Genes: spa:M6_Spy0925, sps:SPs1506, spm:spyM18_1872, spy:SPy_1537, spy:SPy_1233, spa:M6_Spy0924, spa:M6_Spy0678